One subsystem of Lactobacillus plantarum strain I61 (Tjmoutinho/Lactobacillus), a genome-scale metabolic model of Lactiplantibacillus plantarum: 14 reactions and 21 genes.
The model file names no subsystems; reactions are grouped by the subsystem or pathway that their identifiers have in BiGG, VMH, KEGG or MetaCyc, so a group may be only a fragment of its pathway.

reaction | equation | compartment | EC | gene rule | PMID
Succinate-semialdehyde:NADP+ oxidoreductase | H2O + NADP + 4-Oxobutanoate => NADPH + Succinate + 2 H+ | cytosol | 1.2.1.16, 1.2.1.79 | 1590_._324_._peg_._1210 | -
N-Acetyl-L-aspartate amidohydrolase | H2O + N-Acetyl-L-aspartate <=> Acetate + L-Aspartate | cytosol | 3.5.1.15 | 1590_._324_._peg_._1571 | -
L-aspartate:L-glutamine amido-ligase (AMP-forming) | H2O + ATP + L-Aspartate + L-Glutamine => PPi + AMP + L-Glutamate + 2 H+ + L-Asparagine | cytosol | 6.3.5.4 | 1590_._324_._peg_._1482 or 1590_._324_._peg_._3259 | -
L-Glutamate:ammonia ligase (ADP-forming) | ATP + NH3 + L-Glutamate => ADP + Phosphate + L-Glutamine + H+ | cytosol | 6.3.1.2 | 1590_._324_._peg_._161 | -
L-Glutamate:NADP+ oxidoreductase (deaminating) | H2O + NADP + L-Glutamate <=> NADPH + NH3 + 2-Oxoglutarate + H+ | cytosol | 1.4.1.3, 1.4.1.4 | 1590_._324_._peg_._2295 | -
L-Aspartate:2-oxoglutarate aminotransferase | 2-Oxoglutarate + L-Aspartate <=> L-Glutamate + Oxaloacetate | cytosol | 2.6.1.1 | 1590_._324_._peg_._1516 or 1590_._324_._peg_._1517 or 1590_._324_._peg_._2134 or 1590_._324_._peg_._305 or 1590_._324_._peg_._3180 or 1590_._324_._peg_._33 or 1590_._324_._peg_._35 | -
L-glutamate 1-carboxy-lyase (4-aminobutanoate-forming) | L-Glutamate + H+ => CO2 + GABA | cytosol | 4.1.1.15 | 1590_._324_._peg_._730 or 1590_._324_._peg_._731 | -
L-Asparagine amidohydrolase | H2O + L-Asparagine => NH3 + L-Aspartate | cytosol | 3.5.1.1, 3.5.1.38 | 1590_._324_._peg_._1941 | -
L-Aspartate:ammonia ligase (AMP-forming) | ATP + NH3 + L-Aspartate => PPi + AMP + 2 H+ + L-Asparagine | cytosol | 6.3.1.1, 6.3.5.4 | 1590_._324_._peg_._1503 | -
L-Citrulline:L-aspartate ligase (AMP-forming) | ATP + L-Aspartate + Citrulline <=> PPi + AMP + 2 H+ + L-Argininosuccinate | cytosol | 6.3.4.5 | 1590_._324_._peg_._887 | -
2-(Nomega-L-arginino)succinate arginine-lyase (fumarate-forming) | L-Argininosuccinate <=> L-Arginine + Fumarate | cytosol | 4.3.2.1 | 1590_._324_._peg_._888 | -
L-Aspartate ammonia-lyase | L-Aspartate <=> NH3 + Fumarate | cytosol | 3.5.1.38, 4.3.1.1 | 1590_._324_._peg_._2073 | -
Succinate-semialdehyde:NAD+ oxidoreductase | H2O + NAD + 4-Oxobutanoate => NADH + Succinate + 2 H+ | cytosol | 1.2.1.16, 1.2.1.24 | 1590_._324_._peg_._1210 | -
Carbon-dioxide:ammonia ligase (ADP-forming,carbamate-phosphorylating) | H2O + 2 ATP + CO2 + NH3 <=> 2 ADP + Phosphate + 3 H+ + Carbamoylphosphate | cytosol | 6.3.4.16, 6.3.4.16- | 1590_._324_._peg_._2227 | -

Subsystem: Alanine, aspartate and glutamate metabolism